A KEGG organism pathway
Organism: Pseudomonas fluorescens UK4 (Prokaryotes > Bacteria > other Gammaproteobacteria > Pseudomonas)
The steps and any description are KEGG's general ones. This genome's genes are matched to them by orthology.

Reaction sequence 1
1. D-Erythrose 4-phosphate <=> 4-Phospho-D-erythronate. D-Erythrose 4-phosphate + NAD+ + H2O <=> 4-Phospho-D-erythronate + NADH + H+ (R01825, EC 1.2.1.72). Catalysed by D-erythrose 4-phosphate dehydrogenase: gapA (HZ99_15620).
2. 4-Phospho-D-erythronate <=> 2-Oxo-3-hydroxy-4-phosphobutanoate. 4-Phospho-D-erythronate + NAD+ <=> 2-Oxo-3-hydroxy-4-phosphobutanoate + NADH + H+ (R04210, EC 1.1.1.290). Catalysed by erythronate-4-phosphate dehydrogenase: HZ99_08190.
3. 2-Oxo-3-hydroxy-4-phosphobutanoate <=> O-Phospho-4-hydroxy-L-threonine. O-Phospho-4-hydroxy-L-threonine + 2-Oxoglutarate <=> 2-Oxo-3-hydroxy-4-phosphobutanoate + L-Glutamate (R05085, EC 2.6.1.52). Catalysed by phosphoserine aminotransferase: HZ99_27070.
4. O-Phospho-4-hydroxy-L-threonine => 2-Amino-3-oxo-4-phosphonooxybutyrate. O-Phospho-4-hydroxy-L-threonine + NAD+ <=> 2-Amino-3-oxo-4-phosphonooxybutyrate + NADH + H+ (R05681, EC 1.1.1.262). Catalysed by 4-hydroxythreonine-4-phosphate dehydrogenase: HZ99_14740.
5. 2-Amino-3-oxo-4-phosphonooxybutyrate => 3-Amino-2-oxopropyl phosphate. 2-Amino-3-oxo-4-phosphonooxybutyrate <=> 3-Amino-2-oxopropyl phosphate + CO2 (R07406, EC 1.1.1.262). Catalysed by 4-hydroxythreonine-4-phosphate dehydrogenase: HZ99_14740.
6. 3-Amino-2-oxopropyl phosphate => Pyridoxine phosphate. 3-Amino-2-oxopropyl phosphate + 1-Deoxy-D-xylulose 5-phosphate <=> Pyridoxine phosphate + Orthophosphate + 2 H2O (R05838, EC 2.6.99.2). Catalysed by pyridoxine 5-phosphate synthase: HZ99_11695.
7. Pyridoxine phosphate => Pyridoxal phosphate. Pyridoxine phosphate + Oxygen <=> Hydrogen peroxide + Pyridoxal phosphate (R00278, EC 1.4.3.5). Catalysed by pyridoxamine 5'-phosphate oxidase: HZ99_01990, HZ99_24390.

Further reactions
- O-Phospho-4-hydroxy-L-threonine => 4-Hydroxy-L-threonine. O-Phospho-4-hydroxy-L-threonine + H2O <=> 4-Hydroxy-L-threonine + Orthophosphate (R05086, EC 4.2.3.1). Catalysed by threonine synthase: HZ99_23870.
- Pyridoxal => Pyridoxal phosphate. ATP + Pyridoxal <=> ADP + Pyridoxal phosphate (R00174, EC 2.7.1.35). Catalysed by pyridoxine kinase: HZ99_17330.
- Pyridoxine <=> Pyridoxal. Pyridoxine + Oxygen <=> Pyridoxal + Hydrogen peroxide (R01711, EC 1.4.3.5). Catalysed by pyridoxamine 5'-phosphate oxidase: HZ99_01990, HZ99_24390.
- Pyridoxine => Pyridoxine phosphate. ATP + Pyridoxine <=> ADP + Pyridoxine phosphate (R01909, EC 2.7.1.35). Catalysed by pyridoxine kinase: HZ99_17330.
- Pyridoxamine phosphate => Pyridoxal phosphate. Pyridoxamine phosphate + H2O + Oxygen <=> Pyridoxal phosphate + Ammonia + Hydrogen peroxide (R00277, EC 1.4.3.5). Catalysed by pyridoxamine 5'-phosphate oxidase: HZ99_01990, HZ99_24390.
- Pyridoxamine <=> Pyridoxal. Pyridoxamine + H2O + Oxygen <=> Pyridoxal + Ammonia + Hydrogen peroxide (R01710, EC 1.4.3.5). Catalysed by pyridoxamine 5'-phosphate oxidase: HZ99_01990, HZ99_24390.
- Pyridoxamine => Pyridoxamine phosphate. ATP + Pyridoxamine <=> ADP + Pyridoxamine phosphate (R02493, EC 2.7.1.35). Catalysed by pyridoxine kinase: HZ99_17330.

This pathway is Vitamin B6 metabolism - Pseudomonas fluorescens UK4.
KEGG pathway pfn00750
Class: Metabolism > Metabolism of cofactors and vitamins

Modules complete in this genome
- Pyridoxal phosphate biosynthesis, erythrose-4P => pyridoxal-P (M00124)
